AGORA2 Escherichia coli ATCC 700728: Glyoxylate and dicarboxylate metabolism
Organism: Escherichia coli ATCC 700728
16 reactions and 37 genes.

1. 2-Hydroxy-3-oxoadipate glyoxylate-lyase (carboxylating)
   2-Hydroxy-3-oxoadipate + CO2 ⇌ 2-Oxoglutarate + glyoxylate + H+  (cytosol)
   Genes: BC33_RS10600

2. glyoxalate carboligase, EC 4.1.1.47
   2 glyoxylate + H+ → 2-Hydroxy-3-oxopropanoate + CO2  (cytosol)
   Genes: WP_001096881.1 or BC33_RS20140

3. hydroxypyruvate isomerase, EC 5.3.1.22
   3-hydroxypyruvate ⇌ 2-Hydroxy-3-oxopropanoate  (cytosol)
   Genes: WP_000943570.1 or BC33_RS20135

4. tartronate semialdehyde reductase irreversible
   2-Hydroxy-3-oxopropanoate + H+ + NADH → D-glycerate + NAD+  (cytosol)
   Genes: (BC33_RS20130 or WP_001303675.1 or BC33_RS06495 or WP_000765822.1) or (BC33_RS20130 or WP_001303675.1 or WP_000765822.1 or BC33_RS06495)

5. Glycerate Kinase, EC 2.7.1.165, 2.7.1.31
   ATP + D-glycerate → D-Glycerate 2-phosphate + ADP + H+  (cytosol)
   Genes: BC33_RS09925 or BC33_RS14050 or WP_001302086.1

6. tartronate semialdehyde reductase, NADP, EC 1.1.1.60
   2-Hydroxy-3-oxopropanoate + H+ + NADPH ⇌ D-glycerate + NADP+  (cytosol)
   Genes: (BC33_RS20130 or WP_001303675.1 or WP_000765822.1 or BC33_RS06495) or (BC33_RS06495 or WP_000765822.1 or BC33_RS20130 or WP_001303675.1)

7. Glyoxylate Oxidase
   glyoxylate + H2O + NAD+ → 2 H+ + NADH + oxalate(2-)  (cytosol)
   Genes: WP_000153502.1 or WP_001301920.1 or WP_000048659.1 or WP_001075665.1 or WP_000115947.1

8. Glyoxylate synthase, reversible, EC 2.3.3.9
   CoA + H+ + L-malate ⇌ Acetyl-CoA + glyoxylate + H2O  (cytosol)
   Genes: 1051353.3.4687_44.peg

9. Formate Dehydrogenase, EC 1.2.1.2
   Formate + NAD+ → CO2 + NADH  (cytosol)
   Genes: BC33_RS14745 or (BC33_RS14765 or BC33_RS14760) or BC33_RS14750 or BC33_RS14655 or (BC33_RS02610 or BC33_RS02605) or BC33_RS02620 or BC33_RS02615 or BC33_RS02600

10. Glycolaldehyde dehydrogenase, EC 1.2.1.21
   glycolaldehyde + H2O + NAD+ ⇌ glycolate + 2 H+ + NADH  (cytosol)
   Genes: BC33_RS15025

11. lacaldehyde reductase (S-propane-1,2-diol forming), EC 1.1.1.77
   H+ + (S)-lactaldehyde + NADH ⇌ (S)-propane-1,2-diol + NAD+  (cytosol)
   Genes: (WP_000013588.1 or BC33_RS08190) or (BC33_RS08190 or WP_000013588.1)

12. Phosphoglycolate Phosphatase, EC 3.1.3.18
   2-phosphonatoglycolate(3-) + H2O → glycolate + phosphate  (cytosol)
   Genes: BC33_RS05595 or WP_000032691.1

13. (R,R)-tartrate carboxy-lyase (D-glycerate-forming), irreversible
   H+ + L-tartrate → CO2 + D-glycerate  (cytosol)
   Genes: BC33_RS13220 and BC33_RS13220

14. L(+)-tartrate dehydratase, EC 4.2.1.32
   L-tartrate → H2O + Oxaloacetate  (cytosol)
   Genes: BC33_RS06790 or BC33_RS06795

15. tartrate dehydrogenase, EC 1.1.1.93
   NAD+ + L-tartrate ⇌ H+ + NADH + Oxaloglycolate  (cytosol)
   Genes: (BC33_RS13220 and BC33_RS13220) or (WP_000978495.1 or BC33_RS13220)

16. meso-Tartaric acid:NAD+ oxidoreductase, EC 1.1.1.93
   NAD+ + meso-Tartrate ⇌ H+ + NADH + Oxaloglycolate  (cytosol)
   Genes: (BC33_RS13220 and BC33_RS13220) or (BC33_RS13220 or WP_000978495.1)